Pathway: Microbial metabolism in diverse environments - Polynucleobacter paludilacus
KEGG pathway ppal01120
Organism: Polynucleobacter paludilacus (Prokaryotes > Bacteria > Betaproteobacteria > Polynucleobacter)
The steps and any description are KEGG's general ones. This genome's genes are matched to them by orthology.
Class: Pathway map

Pentose phosphate pathway, non-oxidative phase, fructose-6P => ribose-5P (module M00007, complete in this genome):
1) D-Fructose 6-phosphate + D-Glyceraldehyde 3-phosphate <=> D-Erythrose 4-phosphate + D-Xylulose 5-phosphate (R01067, EC 2.2.1.1). Catalysed by transketolase: tkt (AOC06_01185).
2) D-Erythrose 4-phosphate + D-Fructose 6-phosphate <=> Sedoheptulose 7-phosphate + D-Glyceraldehyde 3-phosphate. Sedoheptulose 7-phosphate + D-Glyceraldehyde 3-phosphate <=> D-Erythrose 4-phosphate + D-Fructose 6-phosphate (R08575, EC 2.2.1.2). Catalysed by transaldolase: tal (AOC06_03695).
3) Sedoheptulose 7-phosphate + D-Glyceraldehyde 3-phosphate <=> D-Ribose 5-phosphate + D-Xylulose 5-phosphate (R01641, EC 2.2.1.1). Catalysed by transketolase: tkt.
4) D-Xylulose 5-phosphate <=> D-Ribulose 5-phosphate. D-Ribulose 5-phosphate <=> D-Xylulose 5-phosphate (R01529, EC 5.1.3.1). Catalysed by ribulose-phosphate 3-epimerase: rpe (AOC06_00785).
5) D-Ribulose 5-phosphate <=> D-Ribose 5-phosphate. D-Ribose 5-phosphate <=> D-Ribulose 5-phosphate (R01056, EC 5.3.1.6). Catalysed by ribose 5-phosphate isomerase A: rpiA (AOC06_03700).

Reductive pentose phosphate cycle (Calvin cycle) (module M00165, partly present):
1) CO2 + D-Ribulose 1,5-bisphosphate <=> 3-Phospho-D-glycerate. Reaction R00024. No gene is listed for this step.
2) 3-Phospho-D-glycerate <=> 3-Phospho-D-glyceroyl phosphate. ATP + 3-Phospho-D-glycerate <=> ADP + 3-Phospho-D-glyceroyl phosphate (R01512, EC 2.7.2.3). Catalysed by phosphoglycerate kinase: AOC06_07535.
3) 3-Phospho-D-glyceroyl phosphate <=> D-Glyceraldehyde 3-phosphate. D-Glyceraldehyde 3-phosphate + Orthophosphate + NAD+ <=> 3-Phospho-D-glyceroyl phosphate + NADH + H+ (R01061, EC 1.2.1.12). Catalysed by glyceraldehyde 3-phosphate dehydrogenase (phosphorylating): gap (AOC06_01190).
4) D-Glyceraldehyde 3-phosphate <=> Glycerone phosphate (R01015, EC 5.3.1.1). Catalysed by triosephosphate isomerase (TIM): AOC06_05545.
5) D-Glyceraldehyde 3-phosphate + Glycerone phosphate <=> D-Fructose 1,6-bisphosphate. D-Fructose 1,6-bisphosphate <=> Glycerone phosphate + D-Glyceraldehyde 3-phosphate (R01068, EC 4.1.2.13). Catalysed by fructose-bisphosphate aldolase, class II: AOC06_07525.
6) D-Fructose 1,6-bisphosphate <=> D-Fructose 6-phosphate. D-Fructose 1,6-bisphosphate + H2O <=> D-Fructose 6-phosphate + Orthophosphate (R00762, EC 3.1.3.11). Catalysed by fructose-1,6-bisphosphatase I: AOC06_02550.
7) D-Fructose 6-phosphate + D-Glyceraldehyde 3-phosphate <=> D-Erythrose 4-phosphate + D-Xylulose 5-phosphate. Reaction R01067 (tkt), as in step 1 of module M00007.
8) D-Erythrose 4-phosphate + Glycerone phosphate <=> Sedoheptulose 1,7-bisphosphate. Sedoheptulose 1,7-bisphosphate <=> Glycerone phosphate + D-Erythrose 4-phosphate (R01829, EC 4.1.2.13). Catalysed by fructose-bisphosphate aldolase, class II: AOC06_07525.
9) From the product of step 7: D-Erythrose 4-phosphate + D-Fructose 6-phosphate <=> Sedoheptulose 7-phosphate + D-Glyceraldehyde 3-phosphate. Reaction R08575 (tal), as in step 2 of module M00007.
10) From the product of step 8: Sedoheptulose 1,7-bisphosphate <=> Sedoheptulose 7-phosphate. Reaction R01845. No gene is listed for this step.
11) Sedoheptulose 7-phosphate + D-Glyceraldehyde 3-phosphate <=> D-Ribose 5-phosphate + D-Xylulose 5-phosphate. Reaction R01641 (tkt), as in step 3 of module M00007.
12) D-Ribose 5-phosphate <=> D-Ribulose 5-phosphate. Reaction R01056 (rpiA), as in step 5 of module M00007.
13) From the product of step 11: D-Xylulose 5-phosphate <=> D-Ribulose 5-phosphate. Reaction R01529 (rpe), as in step 4 of module M00007.
14) D-Ribulose 5-phosphate <=> D-Ribulose 1,5-bisphosphate. Reaction R01523. No gene is listed for this step.

Reductive citrate cycle (Arnon-Buchanan cycle) (module M00173, partly present):
1) Acetyl-CoA <=> Pyruvate. Reaction R01196 or R10866. No gene is listed for this step.
2) Pyruvate <=> Phosphoenolpyruvate. ATP + Pyruvate + H2O <=> AMP + Phosphoenolpyruvate + Orthophosphate (R00199, EC 2.7.9.2). Catalysed by pyruvate, water dikinase: ppsA (AOC06_03070).
3) Phosphoenolpyruvate <=> Oxaloacetate. Reaction R00345. No gene is listed for this step.
4) Oxaloacetate <=> (S)-Malate. (S)-Malate + NAD+ <=> Oxaloacetate + NADH + H+ (R00342, EC 1.1.1.37). Catalysed by malate dehydrogenase: AOC06_04205.
5) (S)-Malate <=> Fumarate. (S)-Malate <=> Fumarate + H2O (R01082, EC 4.2.1.2). Catalysed by fumarate hydratase, class I: AOC06_05820.
6) Fumarate <=> Succinate. Quinone + Succinate <=> Hydroquinone + Fumarate (R02164, EC 1.3.5.1). Catalysed by succinate dehydrogenase flavoprotein subunit: AOC06_04225; succinate dehydrogenase iron-sulfur subunit: AOC06_04230; succinate dehydrogenase cytochrome b subunit: sdhC (AOC06_04215); succinate dehydrogenase membrane anchor subunit: sdhD (AOC06_04220).
7) Succinate <=> Succinyl-CoA. ATP + Succinate + CoA <=> ADP + Orthophosphate + Succinyl-CoA (R00405, EC 6.2.1.5). Catalysed by succinyl-CoA synthetase alpha subunit: sucD (AOC06_07580); succinyl-CoA synthetase beta subunit: sucC (AOC06_07585).
8) Succinyl-CoA <=> 2-Oxoglutarate. Reaction R01197. No gene is listed for this step.
9) 2-Oxoglutarate <=> Isocitrate. Isocitrate + NADP+ <=> 2-Oxoglutarate + CO2 + NADPH + H+ (R00267, EC 1.1.1.42). Catalysed by isocitrate dehydrogenase: AOC06_01980.
10) Isocitrate <=> cis-Aconitate. Isocitrate <=> cis-Aconitate + H2O (R01900, EC 4.2.1.3). Catalysed by aconitate hydratase 2 / 2-methylisocitrate dehydratase: AOC06_04570.
11) cis-Aconitate <=> Citrate. Citrate <=> cis-Aconitate + H2O (R01325, EC 4.2.1.3). Catalysed by aconitate hydratase 2 / 2-methylisocitrate dehydratase: AOC06_04570.
12) Citrate <=> (3S)-Citryl-CoA. Reaction R01322. No gene is listed for this step.
13) (3S)-Citryl-CoA <=> Oxaloacetate + Acetyl-CoA. Reaction R00354. No gene is listed for this step.

Pentose phosphate pathway (Pentose phosphate cycle) (module M00004, partly present):
1) beta-D-Glucose 6-phosphate <=> D-Glucono-1,5-lactone 6-phosphate. Reaction R02736 or R10907. No gene is listed for this step.
2) D-Glucono-1,5-lactone 6-phosphate <=> 6-Phospho-D-gluconate. Reaction R02035. No gene is listed for this step.
3) 6-Phospho-D-gluconate <=> D-Ribulose 5-phosphate. Reaction R01528 or R10221. No gene is listed for this step.
4) D-Ribulose 5-phosphate <=> D-Xylulose 5-phosphate. Reaction R01529 (rpe), as in step 4 of module M00007.
5) From the product of step 3: D-Ribulose 5-phosphate <=> D-Ribose 5-phosphate. Reaction R01056 (rpiA), as in step 5 of module M00007.
6) D-Ribose 5-phosphate + D-Xylulose 5-phosphate <=> Sedoheptulose 7-phosphate + D-Glyceraldehyde 3-phosphate. Reaction R01641 (tkt), as in step 3 of module M00007.
7) Sedoheptulose 7-phosphate + D-Glyceraldehyde 3-phosphate <=> D-Erythrose 4-phosphate + D-Fructose 6-phosphate. Reaction R08575 (tal), as in step 2 of module M00007.
8) D-Erythrose 4-phosphate + D-Xylulose 5-phosphate <=> D-Fructose 6-phosphate + D-Glyceraldehyde 3-phosphate. Reaction R01067 (tkt), as in step 1 of module M00007.
9) D-Fructose 6-phosphate <=> alpha-D-Glucose 6-phosphate. alpha-D-Glucose 6-phosphate <=> D-Fructose 6-phosphate (R13199, EC 5.3.1.9). Catalysed by glucose-6-phosphate isomerase: pgi (AOC06_05695).
10) alpha-D-Glucose 6-phosphate <=> beta-D-Glucose 6-phosphate (R02739, EC 5.3.1.9). Catalysed by glucose-6-phosphate isomerase: pgi.

Further reactions:
  Acetyl-CoA <=> Malonyl-CoA. ATP + Acetyl-CoA + HCO3- <=> ADP + Orthophosphate + Malonyl-CoA (R00742, EC 6.4.1.2). Catalysed by acetyl-CoA carboxylase, biotin carboxylase subunit: accC (AOC06_01095); acetyl-CoA carboxylase carboxyl transferase subunit alpha: AOC06_04880; acetyl-CoA carboxylase carboxyl transferase subunit beta: AOC06_04295; acetyl-CoA carboxylase biotin carboxyl carrier protein: AOC06_01100.
  3-Hydroxypropionyl-CoA <=> Propenoyl-CoA. 3-Hydroxypropionyl-CoA <=> Propenoyl-CoA + H2O (R03045, EC 4.2.1.17). Catalysed by enoyl-CoA hydratase: AOC06_00800.
  Propenoyl-CoA <=> Propanoyl-CoA. Propanoyl-CoA + NADP+ <=> Propenoyl-CoA + NADPH + H+ (R00919, EC 1.3.1.-). Catalysed by acrylyl-CoA reductase (NADPH): AOC06_08300.
  Propanoyl-CoA <=> (S)-Methylmalonyl-CoA. ATP + Propanoyl-CoA + HCO3- <=> ADP + Orthophosphate + (S)-Methylmalonyl-CoA (R01859, EC 6.4.1.3). Catalysed by propionyl-CoA carboxylase alpha subunit: accC (AOC06_04710); propionyl-CoA carboxylase beta subunit: AOC06_04715.
  (R)-Methylmalonyl-CoA <=> Succinyl-CoA (R00833, EC 5.4.99.2). Catalysed by methylmalonyl-CoA mutase: scpA (AOC06_04725).
  Crotonoyl-CoA <=> (S)-3-Hydroxybutanoyl-CoA. (S)-3-Hydroxybutanoyl-CoA <=> Crotonoyl-CoA + H2O (R03026, EC 4.2.1.17). Catalysed by enoyl-CoA hydratase: AOC06_00800.
  Acetoacetyl-CoA <=> Acetyl-CoA. 2 Acetyl-CoA <=> CoA + Acetoacetyl-CoA (R00238, EC 2.3.1.9). Catalysed by acetyl-CoA C-acetyltransferase: AOC06_04640.
  Acetoacetyl-CoA <=> (R)-3-Hydroxybutanoyl-CoA. (R)-3-Hydroxybutanoyl-CoA + NADP+ <=> Acetoacetyl-CoA + NADPH + H+ (R01977, EC 1.1.1.36). Catalysed by acetoacetyl-CoA reductase: AOC06_04655.
  Oxaloacetate + Acetyl-CoA <=> Citrate. Citrate + CoA <=> Acetyl-CoA + H2O + Oxaloacetate (R00351, EC 2.3.3.1). Catalysed by citrate synthase: gltA (AOC06_04240).
  Isocitrate <=> Oxalosuccinate. Isocitrate + NADP+ <=> Oxalosuccinate + NADPH + H+ (R01899, EC 1.1.1.42). Catalysed by isocitrate dehydrogenase: AOC06_01980.
  Oxalosuccinate <=> 2-Oxoglutarate. Oxalosuccinate <=> 2-Oxoglutarate + CO2 (R00268, EC 1.1.1.42). Catalysed by isocitrate dehydrogenase: AOC06_01980.
  2-Oxoglutarate <=> L-Glutamate. L-Glutamate + NADP+ + H2O <=> 2-Oxoglutarate + Ammonia + NADPH + H+ (R00248, EC 1.4.1.13). Catalysed by glutamate synthase (NADPH) large chain: AOC06_00505; glutamate synthase (NADPH) small chain: AOC06_00510.
  5-Oxopentanoate <=> Glutarate. 5-Oxopentanoate + NAD+ + H2O <=> Glutarate + NADH + H+ (R02401, EC 1.2.1.20). Catalysed by succinate-semialdehyde dehydrogenase / glutarate-semialdehyde dehydrogenase: AOC06_01370.
  Glutarate <=> Glutaryl-CoA. Glutarate + Succinyl-CoA <=> Glutaryl-CoA + Succinate (R13035, EC 2.8.3.-). Catalysed by glutaryl-CoA transferase: AOC06_04760.
  Glycine <=> L-Serine. 5,10-Methylenetetrahydrofolate + Glycine + H2O <=> Tetrahydrofolate + L-Serine (R00945, EC 2.1.2.1). Catalysed by glycine hydroxymethyltransferase: AOC06_01455.
  Hydroxypyruvate <=> D-Glycerate. D-Glycerate + NAD+ <=> Hydroxypyruvate + NADH + H+ (R01388, EC 1.1.1.81). Catalysed by glyoxylate/hydroxypyruvate/2-ketogluconate reductase: AOC06_06415.
  D-Glycerate <=> 2-Phospho-D-glycerate. D-Glycerate + ATP <=> 2-Phospho-D-glycerate + ADP (R08572, EC 2.7.1.165). Catalysed by glycerate 2-kinase: AOC06_07820.
  2-Phospho-D-glycerate <=> Phosphoenolpyruvate. 2-Phospho-D-glycerate <=> Phosphoenolpyruvate + H2O (R00658, EC 4.2.1.11). Catalysed by enolase 1/2/3: eno (AOC06_04545).
  5-Carboxy-2-pentenoyl-CoA <=> (3S)-3-Hydroxyadipyl-CoA. 5-Carboxy-2-pentenoyl-CoA + H2O <=> (3S)-3-Hydroxyadipyl-CoA (R06942, EC 4.2.1.17). Catalysed by enoyl-CoA hydratase: AOC06_00800.
  (3S)-3-Hydroxyadipyl-CoA <=> 3-Oxoadipyl-CoA. (3S)-3-Hydroxyadipyl-CoA + NAD+ <=> 3-Oxoadipyl-CoA + NADH + H+ (R06941, EC 1.1.1.157). Catalysed by 3-hydroxybutyryl-CoA dehydrogenase: AOC06_04180.
  Acetate <=> Acetyl-CoA. ATP + Acetate + CoA <=> AMP + Diphosphate + Acetyl-CoA (R00235, EC 6.2.1.1). Catalysed by acetyl-CoA synthetase: acs (AOC06_05815).
  10-Formyltetrahydrofolate <=> 5,10-Methenyltetrahydrofolate. 5,10-Methenyltetrahydrofolate + H2O <=> 10-Formyltetrahydrofolate + H+ (R01655, EC 3.5.4.9). Catalysed by methylenetetrahydrofolate dehydrogenase (NADP+) / methenyltetrahydrofolate cyclohydrolase: folD (AOC06_03770).
  5,10-Methenyltetrahydrofolate <=> 5,10-Methylenetetrahydrofolate. 5,10-Methylenetetrahydrofolate + NADP+ <=> 5,10-Methenyltetrahydrofolate + NADPH (R01220, EC 1.5.1.5). Catalysed by methylenetetrahydrofolate dehydrogenase (NADP+) / methenyltetrahydrofolate cyclohydrolase: folD.
  5,10-Methylenetetrahydrofolate <=> 5-Methyltetrahydrofolate. 5-Methyltetrahydrofolate + NAD+ <=> 5,10-Methylenetetrahydrofolate + NADH + H+ (R07168, EC 1.5.1.54). Catalysed by methylenetetrahydrofolate reductase (NADH): metF (AOC06_08365).
  (2R)-3-Sulfolactate <=> 3-Sulfopyruvate. (2R)-3-Sulfolactate + NAD+ <=> 3-Sulfopyruvate + NADH + H+ (R07136, EC 1.1.1.37). Catalysed by malate dehydrogenase: AOC06_04205.
  L-Aspartate <=> 4-Phospho-L-aspartate. ATP + L-Aspartate <=> ADP + 4-Phospho-L-aspartate (R00480, EC 2.7.2.4). Catalysed by aspartate kinase: AOC06_04870.
  4-Phospho-L-aspartate <=> L-Aspartate 4-semialdehyde. L-Aspartate 4-semialdehyde + Orthophosphate + NADP+ <=> 4-Phospho-L-aspartate + NADPH + H+ (R02291, EC 1.2.1.11). Catalysed by aspartate-semialdehyde dehydrogenase: asd (AOC06_04265).
  3-Oxopropanoate <=> Acetyl-CoA. 3-Oxopropanoate + CoA + NAD+ <=> Acetyl-CoA + CO2 + NADH + H+ (R00705, EC 1.2.1.18, 1.2.1.27). Catalysed by malonate-semialdehyde dehydrogenase (acetylating) / methylmalonate-semialdehyde dehydrogenase: AOC06_05450.
  3-Oxopropanoate <=> Acetyl-CoA. 3-Oxopropanoate + CoA + NADP+ <=> Acetyl-CoA + CO2 + NADPH + H+ (R00706, EC 1.2.1.18). Catalysed by malonate-semialdehyde dehydrogenase (acetylating) / methylmalonate-semialdehyde dehydrogenase: AOC06_05450.
  (S)-Malate <=> Pyruvate + CO2. (S)-Malate + NADP+ <=> Pyruvate + CO2 + NADPH + H+ (R00216, EC 1.1.1.40). Catalysed by malate dehydrogenase (oxaloacetate-decarboxylating)(NADP+): AOC06_01170.
  Sulfate <=> Adenylyl sulfate. ATP + Sulfate <=> Diphosphate + Adenylyl sulfate (R00529, EC 2.7.7.4). Catalysed by sulfate adenylyltransferase subunit 1: AOC06_02845; sulfate adenylyltransferase subunit 2: cysD (AOC06_02850).
  3'-Phosphoadenylyl sulfate <=> Sulfite. Thioredoxin + 3'-Phosphoadenylyl sulfate <=> Thioredoxin disulfide + Sulfite + Adenosine 3',5'-bisphosphate (R02021, EC 1.8.4.8). Catalysed by phosphoadenosine phosphosulfate reductase: AOC06_02855.
  Sulfite <=> Hydrogen sulfide. Hydrogen sulfide + 3 NADP+ + 3 H2O <=> Sulfite + 3 NADPH + 3 H+ (R00858, EC 1.8.1.2). Catalysed by sulfite reductase (NADPH) hemoprotein beta-component: AOC06_01850.
  Thiosulfate <=> Sulfate. Thiosulfate + 5 H2O + 8 Ferricytochrome c <=> 2 Sulfate + 8 Ferrocytochrome c + 10 H+ (R10151). Catalysed by L-cysteine S-thiosulfotransferase: soxA (AOC06_05875), soxA (AOC06_06910); L-cysteine S-thiosulfotransferase: soxX (AOC06_05890), soxX (AOC06_06905); S-sulfosulfanyl-L-cysteine sulfohydrolase: soxB (AOC06_06900); sulfane dehydrogenase subunit SoxC: soxC (AOC06_06930); sulfur-oxidizing protein SoxY: AOC06_05885, soxY (AOC06_06920); sulfur-oxidizing protein SoxZ: soxZ (AOC06_05880), soxZ (AOC06_06915); S-disulfanyl-L-cysteine oxidoreductase SoxD: AOC06_06925.
  Hydrogen sulfide <=> Sulfur. Hydrogen sulfide + 2 Ferricytochrome c <=> Sulfur + 2 Ferrocytochrome c + 2 H+ (R09499, EC 1.8.2.3). Catalysed by sulfide dehydrogenase [flavocytochrome c] flavoprotein chain: AOC06_06110.
  (Z)-But-2-ene-1,2,3-tricarboxylate <=> (2S,3R)-3-Hydroxybutane-1,2,3-tricarboxylate. (2S,3R)-3-Hydroxybutane-1,2,3-tricarboxylate <=> (Z)-But-2-ene-1,2,3-tricarboxylate + H2O (R04425, EC 4.2.1.99). Catalysed by aconitate hydratase 2 / 2-methylisocitrate dehydratase: AOC06_04570.
  Glycolate <=> Glyoxylate. Glycolate + NADP+ <=> Glyoxylate + NADPH + H+ (R00465, EC 1.1.1.79). Catalysed by glyoxylate/hydroxypyruvate/2-ketogluconate reductase: AOC06_06415.
  Glycolate <=> Glyoxylate. Glycolate + Oxygen <=> Glyoxylate + Hydrogen peroxide (R00475, EC 1.1.3.15). Catalysed by glycolate dehydrogenase FAD-linked subunit: AOC06_07365; glycolate dehydrogenase FAD-binding subunit: glcE (AOC06_07370); glycolate dehydrogenase iron-sulfur subunit: glcF (AOC06_07375).
  Glycolate <=> Glyoxylate. Glycolate + Acceptor <=> Glyoxylate + Reduced acceptor (R00476, EC 1.1.99.14). Catalysed by glycolate dehydrogenase FAD-linked subunit: AOC06_07365; glycolate dehydrogenase FAD-binding subunit: glcE; glycolate dehydrogenase iron-sulfur subunit: glcF.
  (S)-Malate <=> Glyoxylate. (S)-Malate + CoA <=> Acetyl-CoA + H2O + Glyoxylate (R00472, EC 2.3.3.9). Catalysed by malate synthase: AOC06_03620.
  Pyruvate <=> Phosphoenolpyruvate. ATP + Pyruvate <=> ADP + Phosphoenolpyruvate (R00200, EC 2.7.1.40). Catalysed by pyruvate kinase: pyk (AOC06_07530).
  Pyruvate <=> Acetyl-CoA. Pyruvate + CoA + NAD+ <=> Acetyl-CoA + CO2 + NADH + H+ (R00209, EC 1.2.1.104). Catalysed by pyruvate dehydrogenase E1 component: aceE (AOC06_03785); dihydrolipoyl dehydrogenase: lpdA (AOC06_03795), lpdA (AOC06_04970); pyruvate dehydrogenase E2 component (dihydrolipoyllysine-residue acetyltransferase): aceF (AOC06_03790).
  Succinate semialdehyde <=> Succinate. Succinate semialdehyde + NAD+ + H2O <=> Succinate + NADH + H+ (R00713, EC 1.2.1.16). Catalysed by succinate-semialdehyde dehydrogenase / glutarate-semialdehyde dehydrogenase: AOC06_01370.
  Succinate semialdehyde <=> Succinate. Succinate semialdehyde + NADP+ + H2O <=> Succinate + NADPH + H+ (R00714, EC 1.2.1.16, 1.2.1.79). Catalysed by succinate-semialdehyde dehydrogenase / glutarate-semialdehyde dehydrogenase: AOC06_01370.
  (S)-3-Hydroxybutanoyl-CoA <=> Acetoacetyl-CoA. (S)-3-Hydroxybutanoyl-CoA + NADP+ <=> Acetoacetyl-CoA + NADPH + H+ (R01976, EC 1.1.1.157). Catalysed by 3-hydroxybutyryl-CoA dehydrogenase: AOC06_04180.
  Oxaloacetate <=> Phosphoenolpyruvate. GTP + Oxaloacetate <=> GDP + Phosphoenolpyruvate + CO2 (R00431, EC 4.1.1.32). Catalysed by phosphoenolpyruvate carboxykinase (GTP): AOC06_08760.
  Oxaloacetate <=> Phosphoenolpyruvate. ITP + Oxaloacetate <=> IDP + Phosphoenolpyruvate + CO2 (R00726, EC 4.1.1.32). Catalysed by phosphoenolpyruvate carboxykinase (GTP): AOC06_08760.
  L-Glutamate <=> L-Glutamine. 2 L-Glutamate + NADP+ <=> L-Glutamine + 2-Oxoglutarate + NADPH + H+ (R00114, EC 1.4.1.13). Catalysed by glutamate synthase (NADPH) large chain: AOC06_00505; glutamate synthase (NADPH) small chain: AOC06_00510.
  2-Oxoglutarate <=> Succinyl-CoA. 2-Oxoglutarate + CoA + NAD+ <=> Succinyl-CoA + CO2 + NADH + H+ (R08549, EC 1.2.1.105). Catalysed by 2-oxoglutarate dehydrogenase E1 component: AOC06_04980; dihydrolipoyl dehydrogenase: lpdA; 2-oxoglutarate dehydrogenase E2 component (dihydrolipoamide succinyltransferase): odhB (AOC06_04975).
  L-Glutamate <=> L-Glutamyl-tRNA(Glu). tRNA(Glu) + L-Glutamate + ATP <=> L-Glutamyl-tRNA(Glu) + Diphosphate + AMP (R05578, EC 6.1.1.17). Catalysed by glutamyl-tRNA synthetase: AOC06_04530.
  L-Glutamyl-tRNA(Glu) <=> (S)-4-Amino-5-oxopentanoate. L-Glutamyl-tRNA(Glu) + NADPH + H+ <=> (S)-4-Amino-5-oxopentanoate + tRNA(Glu) + NADP+ (R04109, EC 1.2.1.70). Catalysed by glutamyl-tRNA reductase: AOC06_00730.
  (S)-4-Amino-5-oxopentanoate <=> 5-Aminolevulinate. 5-Aminolevulinate <=> (S)-4-Amino-5-oxopentanoate (R02272, EC 5.4.3.8). Catalysed by glutamate-1-semialdehyde 2,1-aminomutase: hemL (AOC06_01245).
  5-Aminolevulinate <=> Porphobilinogen. 2 5-Aminolevulinate <=> Porphobilinogen + 2 H2O (R00036, EC 4.2.1.24). Catalysed by porphobilinogen synthase: hemB (AOC06_00450).
  Porphobilinogen <=> Hydroxymethylbilane. 4 Porphobilinogen + H2O <=> Hydroxymethylbilane + 4 Ammonia (R00084, EC 2.5.1.61). Catalysed by hydroxymethylbilane synthase: hemC (AOC06_02490).
  Uroporphyrinogen III <=> Precorrin 2. 2 S-Adenosyl-L-methionine + Uroporphyrinogen III <=> 2 S-Adenosyl-L-homocysteine + Precorrin 2 (R03194, EC 2.1.1.107). Catalysed by uroporphyrin-III C-methyltransferase: cobA (AOC06_01840).
  Isocitrate <=> Glyoxylate. Isocitrate <=> Succinate + Glyoxylate (R00479, EC 4.1.3.1). Catalysed by isocitrate/methylisocitrate lyase: aceA (AOC06_02770).
  D-Ribose 5-phosphate <=> 5-Phospho-alpha-D-ribose 1-diphosphate. ATP + D-Ribose 5-phosphate <=> AMP + 5-Phospho-alpha-D-ribose 1-diphosphate (R01049, EC 2.7.6.1). Catalysed by ribose-phosphate pyrophosphokinase: AOC06_07980.
  L-Serine <=> O-Acetyl-L-serine. L-Serine + Acetyl-CoA <=> O-Acetyl-L-serine + CoA (R00586, EC 2.3.1.30). Catalysed by serine O-acetyltransferase: cysE (AOC06_04920).
  L-Serine <=> 5,10-Methylenetetrahydromethanopterin. L-Serine + 5,6,7,8-Tetrahydromethanopterin <=> 5,10-Methylenetetrahydromethanopterin + Glycine + H2O (R09099, EC 2.1.2.1). Catalysed by glycine hydroxymethyltransferase: AOC06_01455.
  2-Phospho-D-glycerate <=> 3-Phospho-D-glycerate (R01518, EC 5.4.2.11). Catalysed by 2,3-bisphosphoglycerate-dependent phosphoglycerate mutase: gpmA (AOC06_08120).
  alpha-D-Glucose 6-phosphate <=> beta-D-Fructose 6-phosphate (R02740, EC 5.3.1.9). Catalysed by glucose-6-phosphate isomerase: pgi.
  Formate <=> CO2. Formate + NAD+ <=> H+ + CO2 + NADH (R00519, EC 1.17.1.9). Catalysed by formate dehydrogenase major subunit: fdhF (AOC06_05750); formate dehydrogenase beta subunit: AOC06_05755.
  D-Gluconic acid <=> 2-Keto-D-gluconic acid. D-Gluconic acid + NADP+ <=> 2-Keto-D-gluconic acid + NADPH + H+ (R01739, EC 1.1.1.215). Catalysed by glyoxylate/hydroxypyruvate/2-ketogluconate reductase: AOC06_06415.
  L-Aspartate 4-semialdehyde <=> (2S,4S)-4-Hydroxy-2,3,4,5-tetrahydrodipicolinate. L-Aspartate 4-semialdehyde + Pyruvate <=> (2S,4S)-4-Hydroxy-2,3,4,5-tetrahydrodipicolinate + H2O (R10147, EC 4.3.3.7). Catalysed by 4-hydroxy-tetrahydrodipicolinate synthase: AOC06_04945.
  Sulfite <=> Sulfate. Sulfite + H2O + 2 Ferricytochrome c <=> Sulfate + 2 Ferrocytochrome c + 2 H+ (R00528, EC 1.8.2.1). Catalysed by sulfite dehydrogenase (cytochrome) subunit A: AOC06_02150.
  O-Succinyl-L-homoserine + Hydrogen sulfide <=> L-Homocysteine + Succinate (R01288, EC 2.5.1.-). Catalysed by O-succinylhomoserine sulfhydrylase: AOC06_04320.
  Hydrogen sulfide <=> Polysulfide. n Hydrogen sulfide + n Quinone <=> Polysulfide + n Hydroquinone (R10152, EC 1.8.5.4). Catalysed by sulfide:quinone oxidoreductase: AOC06_06940.
  Thiosulfate <=> Sulfite. Thiosulfate + Cyanide ion <=> Sulfite + Thiocyanate (R01931, EC 2.8.1.1). Catalysed by thiosulfate/3-mercaptopyruvate sulfurtransferase: AOC06_07040.
  D-Glucose 1-phosphate <=> UDP-glucose. UTP + D-Glucose 1-phosphate <=> Diphosphate + UDP-glucose (R00289, EC 2.7.7.9). Catalysed by UTP--glucose-1-phosphate uridylyltransferase: galU (AOC06_07085).
  UDP-glucose <=> UDP-glucuronate. UDP-glucose + H2O + 2 NAD+ <=> UDP-glucuronate + 2 NADH + 2 H+ (R00286, EC 1.1.1.22). Catalysed by UDPglucose 6-dehydrogenase: AOC06_06545.
  O-Phospho-L-serine <=> L-Serine. O-Phospho-L-serine + H2O <=> L-Serine + Orthophosphate (R00582, EC 3.1.3.3). Catalysed by phosphoserine phosphatase: serB (AOC06_04635).
  D-Fructose 1-phosphate <=> Glycerone phosphate. D-Fructose 1-phosphate <=> Glycerone phosphate + D-Glyceraldehyde (R02568, EC 4.1.2.13). Catalysed by fructose-bisphosphate aldolase, class II: AOC06_07525.
  D-Glucose 1-phosphate <=> alpha-D-Glucose 6-phosphate (R00959, EC 5.4.2.2). Catalysed by phosphomannomutase / phosphoglucomutase: AOC06_05710.
  Pyridoxamine <=> Pyridoxal. Pyridoxamine + H2O + Oxygen <=> Pyridoxal + Ammonia + Hydrogen peroxide (R01710, EC 1.4.3.5). Catalysed by pyridoxamine 5'-phosphate oxidase: pdxH (AOC06_02520).
  Pyridoxine <=> Pyridoxal. Pyridoxine + Oxygen <=> Pyridoxal + Hydrogen peroxide (R01711, EC 1.4.3.5). Catalysed by pyridoxamine 5'-phosphate oxidase: pdxH.
  L-Homoserine <=> O-Phospho-L-homoserine. ATP + L-Homoserine <=> ADP + O-Phospho-L-homoserine (R01771, EC 2.7.1.39). Catalysed by homoserine kinase type II: AOC06_07065.
  O-Phospho-L-homoserine <=> L-Threonine. O-Phospho-L-homoserine + H2O <=> L-Threonine + Orthophosphate (R01466, EC 4.2.3.1). Catalysed by threonine synthase: AOC06_06145.
  L-Homoserine <=> L-Aspartate 4-semialdehyde. L-Homoserine + NAD+ <=> L-Aspartate 4-semialdehyde + NADH + H+ (R01773, EC 1.1.1.3). Catalysed by homoserine dehydrogenase: AOC06_06150.
  L-Homoserine <=> L-Aspartate 4-semialdehyde. L-Homoserine + NADP+ <=> L-Aspartate 4-semialdehyde + NADPH + H+ (R01775, EC 1.1.1.3). Catalysed by homoserine dehydrogenase: AOC06_06150.
  L-Homoserine <=> O-Succinyl-L-homoserine. Succinyl-CoA + L-Homoserine <=> CoA + O-Succinyl-L-homoserine (R01777, EC 2.3.1.46). Catalysed by homoserine O-acetyltransferase/O-succinyltransferase: AOC06_08415.
  N-Succinyl-LL-2,6-diaminoheptanedioate <=> LL-2,6-Diaminoheptanedioate. N-Succinyl-LL-2,6-diaminoheptanedioate + H2O <=> Succinate + LL-2,6-Diaminoheptanedioate (R02734, EC 3.5.1.18). Catalysed by succinyl-diaminopimelate desuccinylase: dapE (AOC06_02950).
  LL-2,6-Diaminoheptanedioate <=> meso-2,6-Diaminoheptanedioate (R02735, EC 5.1.1.7). Catalysed by diaminopimelate epimerase: dapF (AOC06_08390).
  meso-2,6-Diaminoheptanedioate <=> L-Lysine. meso-2,6-Diaminoheptanedioate <=> L-Lysine + CO2 (R00451, EC 4.1.1.20). Catalysed by diaminopimelate decarboxylase: lysA (AOC06_00465).
  (2E)-5-Methylhexa-2,4-dienoyl-CoA <=> 3-Hydroxy-5-methylhex-4-enoyl-CoA. (2E)-5-Methylhexa-2,4-dienoyl-CoA + H2O <=> 3-Hydroxy-5-methylhex-4-enoyl-CoA (R08093, EC 4.2.1.17). Catalysed by enoyl-CoA hydratase: AOC06_00800.
  O-Phospho-L-serine <=> 3-Phosphonooxypyruvate. O-Phospho-L-serine + 2-Oxoglutarate <=> 3-Phosphonooxypyruvate + L-Glutamate (R04173, EC 2.6.1.52). Catalysed by phosphoserine aminotransferase: serC (AOC06_06590).
  2,3,4,5-Tetrahydrodipicolinate <=> (2S,4S)-4-Hydroxy-2,3,4,5-tetrahydrodipicolinate. 2,3,4,5-Tetrahydrodipicolinate + NAD+ + H2O <=> (2S,4S)-4-Hydroxy-2,3,4,5-tetrahydrodipicolinate + NADH + H+ (R04198, EC 1.17.1.8). Catalysed by 4-hydroxy-tetrahydrodipicolinate reductase: dapB (AOC06_01205).
  2,3,4,5-Tetrahydrodipicolinate <=> (2S,4S)-4-Hydroxy-2,3,4,5-tetrahydrodipicolinate. 2,3,4,5-Tetrahydrodipicolinate + NADP+ + H2O <=> (2S,4S)-4-Hydroxy-2,3,4,5-tetrahydrodipicolinate + NADPH + H+ (R04199, EC 1.17.1.8). Catalysed by 4-hydroxy-tetrahydrodipicolinate reductase: dapB.
  Protoanemonin <=> cis-Acetylacrylate. Protoanemonin + H2O <=> cis-Acetylacrylate (R05510, EC 3.1.1.45). Catalysed by carboxymethylenebutenolidase: AOC06_03640, AOC06_07050.
  2,3,4,5-Tetrahydrodipicolinate <=> N-Succinyl-2-L-amino-6-oxoheptanedioate. Succinyl-CoA + 2,3,4,5-Tetrahydrodipicolinate + H2O <=> CoA + N-Succinyl-2-L-amino-6-oxoheptanedioate (R04365, EC 2.3.1.117). Catalysed by 2,3,4,5-tetrahydropyridine-2,6-dicarboxylate N-succinyltransferase: dapD (AOC06_02955).
  N-Succinyl-LL-2,6-diaminoheptanedioate <=> N-Succinyl-2-L-amino-6-oxoheptanedioate. N-Succinyl-LL-2,6-diaminoheptanedioate + 2-Oxoglutarate <=> N-Succinyl-2-L-amino-6-oxoheptanedioate + L-Glutamate (R04475, EC 2.6.1.17). Catalysed by acetylornithine/N-succinyldiaminopimelate aminotransferase: AOC06_07125.
  cis-4-Carboxymethylenebut-2-en-4-olide <=> 2-Maleylacetate. cis-4-Carboxymethylenebut-2-en-4-olide + H2O <=> 2-Maleylacetate (R03893, EC 3.1.1.45). Catalysed by carboxymethylenebutenolidase: AOC06_03640, AOC06_07050.
  Chloroacetic acid <=> Glycolate. Chloroacetic acid + H2O <=> Glycolate + Hydrochloric acid (R05287, EC 3.8.1.2). Catalysed by 2-haloacid dehalogenase: AOC06_02035, AOC06_06840.
  cis-2-Chloro-4-carboxymethylenebut-2-en-1,4-olide <=> 2-Chloromaleylacetate. cis-2-Chloro-4-carboxymethylenebut-2-en-1,4-olide + H2O <=> 2-Chloromaleylacetate (R05511, EC 3.1.1.45). Catalysed by carboxymethylenebutenolidase: AOC06_03640, AOC06_07050.
  trans-4-Carboxymethylenebut-2-en-4-olide <=> 2-Maleylacetate. trans-4-Carboxymethylenebut-2-en-4-olide + H2O <=> 2-Maleylacetate (R06838, EC 3.1.1.45). Catalysed by carboxymethylenebutenolidase: AOC06_03640, AOC06_07050.
  2,5-Dichloro-carboxymethylenebut-2-en-4-olide <=> 2,5-Dichloro-4-oxohex-2-enedioate. 2,5-Dichloro-carboxymethylenebut-2-en-4-olide + H2O <=> 2,5-Dichloro-4-oxohex-2-enedioate (R06835, EC 3.1.1.45). Catalysed by carboxymethylenebutenolidase: AOC06_03640, AOC06_07050.
  Trinitrotoluene <=> 4-Hydroxylamino-2,6-dinitrotoluene. Trinitrotoluene + 2 NADPH + 2 H+ <=> 4-Hydroxylamino-2,6-dinitrotoluene + 2 NADP+ + H2O (R08014, EC 1.-.-.-). Catalysed by N-ethylmaleimide reductase: AOC06_03230.
  Trinitrotoluene <=> 4-Hydroxylamino-2,6-dinitrotoluene. Trinitrotoluene + 2 NADH + 2 H+ <=> 4-Hydroxylamino-2,6-dinitrotoluene + 2 NAD+ + H2O (R08017, EC 1.-.-.-). Catalysed by N-ethylmaleimide reductase: AOC06_03230.
  Trinitrotoluene <=> 2-Hydroxylamino-4,6-dinitrotoluene. Trinitrotoluene + 2 NADH + 2 H+ <=> 2-Hydroxylamino-4,6-dinitrotoluene + 2 NAD+ + H2O (R08042, EC 1.-.-.-). Catalysed by N-ethylmaleimide reductase: AOC06_03230.
  5-Fluoromuconolactone <=> 2-Maleylacetate. 5-Fluoromuconolactone + H2O <=> 2-Maleylacetate + Hydrofluoric acid (R08120, EC 3.1.1.45). Catalysed by carboxymethylenebutenolidase: AOC06_03640, AOC06_07050.
  4-Fluoromuconolactone <=> 2-Maleylacetate. 4-Fluoromuconolactone + H2O <=> 2-Maleylacetate + Hydrofluoric acid (R08121, EC 3.1.1.45). Catalysed by carboxymethylenebutenolidase: AOC06_03640, AOC06_07050.
  2,3,5-Trichlorodienelactone <=> 2,3,5-Trichloromaleylacetate. 2,3,5-Trichlorodienelactone + H2O <=> 2,3,5-Trichloromaleylacetate (R09136, EC 3.1.1.45). Catalysed by carboxymethylenebutenolidase: AOC06_03640, AOC06_07050.
  3-Chloro-2-methyldienelactone <=> 3-Chloro-2-methylmaleylacetate. 3-Chloro-2-methyldienelactone + H2O <=> 3-Chloro-2-methylmaleylacetate (R09220, EC 3.1.1.45). Catalysed by carboxymethylenebutenolidase: AOC06_03640, AOC06_07050.
  2-Chloro-5-methyl-cis-dienelactone <=> 2-Chloro-5-methylmaleylacetate. 2-Chloro-5-methyl-cis-dienelactone + H2O <=> 2-Chloro-5-methylmaleylacetate (R09222, EC 3.1.1.45). Catalysed by carboxymethylenebutenolidase: AOC06_03640, AOC06_07050.
  3-Hydroxyaminophenol <=> Aminohydroquinone (R06988, EC 5.4.4.3). Catalysed by 3-(hydroxyamino)phenol mutase: glnA (AOC06_03745).
  3-Hydroxyaminophenol <=> 4-Aminocatechol (R09284, EC 5.4.4.3). Catalysed by 3-(hydroxyamino)phenol mutase: glnA.

Other genes on the map:
  fdx (AOC06_02840): ISC system 2Fe-2S type ferredoxin [K04755]

Modules complete in this genome:
  Pentose phosphate pathway, non-oxidative phase, fructose-6P => ribose-5P (M00007)
  Sulfur oxidation, SOX system, thiosulfate => sulfate (M00595)
